Cardiolipin Biosynthesis CL(10:0/a-17:0/25:0/a-25:0) (SMP0179979)

Organism: Homo sapiens
Category: Metabolic

Description
Cardiolipin (CL) is an important component of the inner mitochondrial membrane where it constitutes about 20% of the total lipid composition. It is essential for the optimal function of numerous enzymes that are involved in mitochondrial energy metabolism (Wikipedia). Cardiolipin biosynthesis occurs mainly in the mitochondria, but there also exists an alternative synthesis route for CDP-diacylglycerol that takes place in the endoplasmic reticulum. This second route may supplement this pathway. All membrane-localized enzymes are coloured dark green in the image. First, dihydroxyacetone phosphate (or glycerone phosphate) from glycolysis is used by the cytosolic enzyme glycerol-3-phosphate dehydrogenase [NAD(+)] to synthesize sn-glycerol 3-phosphate. Second, the mitochondrial outer membrane enzyme glycerol-3-phosphate acyltransferase esterifies an acyl-group to the sn-1 position of sn-glycerol 3-phosphate to form 1-acyl-sn-glycerol 3-phosphate (lysophosphatidic acid or LPA). Third, the enzyme 1-acyl-sn-glycerol-3-phosphate acyltransferase converts LPA into phosphatidic acid (PA or 1,2-diacyl-sn-glycerol 3-phosphate) by esterifying an acyl-group to the sn-2 position of the glycerol backbone. PA is then transferred to the inner mitochondrial membrane to continue cardiolipin synthesis. Fourth, magnesium-dependent phosphatidate cytidylyltransferase catalyzes the conversion of PA into CDP-diacylglycerol. Fifth, CDP-diacylglycerol--glycerol-3-phosphate 3-phosphatidyltransferase synthesizes phosphatidylglycerophosphate (PGP). Sixth, phosphatidylglycerophosphatase and protein-tyrosine phosphatase dephosphorylates PGP to form phosphatidylglycerol (PG). Last, cardiolipin synthase catalyzes the synthesis of cardiolipin by transferring a phosphatidyl group from a second CDP-diacylglycerol to PG. It requires a divalent metal cation cofactor.

References
PMID 16678169, PMID 21173190, PMID 22409430, PMID 18238778, PMID 16460752, PMID 24549054, PMID 7772607, PMID 14702039, PMID 17974005